# Cationic antimicrobial peptide (CAMP) resistance - Riemerella anatipestifer RA-GD
KEGG pathway rar01503
Organism: Riemerella anatipestifer RA-GD (Prokaryotes > Bacteria > Bacteroidota > Riemerella)
Projected from a reference pathway through KEGG orthologs, so not all of it need apply to this organism.
Class: Human Diseases > Drug resistance: antimicrobial

Interactions and regulation (reference wiring, genes placed by orthology):
  mexE/RIA_1215 [acrA] binds RIA_1214 [tolC].
  RIA_1640 [lpxA] activates KDO2-lipid A.

Genes:
  RIA_0269: Predicted membrane-associated, metal-dependent hydrolase [K03760; EC 2.7.8.43]
  nlpE (RIA_1090): NlpE [K06079]
  RIA_1369: N-acetylmuramoyl-L-alanine amidase [K01448; EC 3.5.1.28]
  RIA_0234: N-acetylmuramoyl-L-alanine amidase [K01448; EC 3.5.1.28]
  RIA_1284: Trypsin-like serine protease [K04771; EC 3.4.21.107]
  RIA_0083: FKBP-type peptidyl-prolyl cis-trans isomerases 1 [K03767; EC 5.2.1.8]
  mexE (RIA_1119): MexE [K03585]
  RIA_1215: efflux transporter, RND family, MFP subunit [K03585]
  RIA_1214: outer membrane efflux protein [K12340]
  RIA_1640: Acyl-[acyl carrier protein]--UDP-N-acetylglucosamine O-acyltransferase [K00677; EC 2.3.1.129]
